# Microbial metabolism in diverse environments - Rossellomorea vietnamensis (part 2 of 2)
KEGG pathway bvq01120
Organism: Rossellomorea vietnamensis (Prokaryotes > Bacteria > Bacilli > Rossellomorea)
The steps and any description are KEGG's general ones. This genome's genes are matched to them by orthology.

Further reactions
- Nitrite <=> Ammonia. Ammonia + 2 H2O + 6 Oxidized ferredoxin <=> Nitrite + 6 Reduced ferredoxin + 6 H+ (R00790, EC 1.7.7.1). Catalysed by ferredoxin-nitrite reductase: FHE72_12145.
- Thiosulfate <=> Tetrathionate. 2 Thiosulfate + Decylubiquinone <=> Tetrathionate + Decylubiquinol (R07177, EC 1.8.5.2). Catalysed by thiosulfate dehydrogenase (quinone) large subunit: FHE72_06645.
- Acetaldehyde <=> Acetate. Acetaldehyde + NAD+ + H2O <=> Acetate + NADH + H+ (R00710, EC 1.2.1.3). Catalysed by aldehyde dehydrogenase (NAD+): FHE72_02605, FHE72_12790, FHE72_19385.
- Acetaldehyde <=> Acetate. Acetaldehyde + NADP+ + H2O <=> Acetate + NADPH + H+ (R00711, EC 1.2.1.-). Catalysed by aldehyde dehydrogenase: FHE72_19410.
- Glycolaldehyde <=> Glycolate. Glycolaldehyde + NAD+ + H2O <=> Glycolate + NADH + H+ (R01333, EC 1.2.1.21). Catalysed by lactaldehyde dehydrogenase / glycolaldehyde dehydrogenase: aldA (FHE72_03030).
- Glycolate <=> Glyoxylate. Glycolate + Oxygen <=> Glyoxylate + Hydrogen peroxide (R00475, EC 1.1.3.15). Catalysed by glycolate dehydrogenase FAD-linked subunit: glcD (FHE72_06260).
- Glycolate <=> Glyoxylate. Glycolate + Acceptor <=> Glyoxylate + Reduced acceptor (R00476, EC 1.1.99.14). Catalysed by glycolate dehydrogenase FAD-linked subunit: glcD.
- Glycolate <=> Glyoxylate. Glycolate + NAD+ <=> Glyoxylate + NADH + H+ (R00717, EC 1.1.1.26). Catalysed by glyoxylate reductase: FHE72_19650.
- (S)-Malate <=> Glyoxylate. (S)-Malate + CoA <=> Acetyl-CoA + H2O + Glyoxylate (R00472, EC 2.3.3.9). Catalysed by malate synthase: aceB (FHE72_02150).
- Pyruvate <=> Phosphoenolpyruvate. ATP + Pyruvate <=> ADP + Phosphoenolpyruvate (R00200, EC 2.7.1.40). Catalysed by pyruvate kinase: pyk (FHE72_16540).
- Pyruvate <=> Acetyl-CoA. Pyruvate + CoA + NAD+ <=> Acetyl-CoA + CO2 + NADH + H+ (R00209, EC 1.2.1.104). Catalysed by pyruvate dehydrogenase E1 component subunit alpha: pdhA (FHE72_08995); pyruvate dehydrogenase E1 component subunit beta: FHE72_09000; dihydrolipoyl dehydrogenase: lpdA (FHE72_02675), lpdA (FHE72_09010), lpdA (FHE72_14600); pyruvate dehydrogenase E2 component (dihydrolipoyllysine-residue acetyltransferase): FHE72_09005.
- Succinate semialdehyde <=> Succinate. Succinate semialdehyde + NAD+ + H2O <=> Succinate + NADH + H+ (R00713, EC 1.2.1.16). Catalysed by succinate-semialdehyde dehydrogenase / glutarate-semialdehyde dehydrogenase: FHE72_06075.
- Succinate semialdehyde <=> Succinate. Succinate semialdehyde + NADP+ + H2O <=> Succinate + NADPH + H+ (R00714, EC 1.2.1.16, 1.2.1.79). Catalysed by succinate-semialdehyde dehydrogenase / glutarate-semialdehyde dehydrogenase: FHE72_06075.
- (S)-3-Hydroxybutanoyl-CoA <=> Acetoacetyl-CoA. (S)-3-Hydroxybutanoyl-CoA + NADP+ <=> Acetoacetyl-CoA + NADPH + H+ (R01976, EC 1.1.1.157). Catalysed by 3-hydroxybutyryl-CoA dehydrogenase: FHE72_02610, FHE72_22560.
- L-Glutamate <=> L-Glutamine. 2 L-Glutamate + NADP+ <=> L-Glutamine + 2-Oxoglutarate + NADPH + H+ (R00114, EC 1.4.1.13). Catalysed by glutamate synthase (NADPH) small chain: gltD.
- L-Glutamate <=> 2-Oxoglutarate. L-Glutamate + NAD+ + H2O <=> 2-Oxoglutarate + Ammonia + NADH + H+ (R00243, EC 1.4.1.2, 1.4.1.3). Catalysed by glutamate dehydrogenase: FHE72_14115, FHE72_19390; glutamate dehydrogenase (NAD(P)+): FHE72_21185.
- 2-Oxoglutarate <=> Succinyl-CoA. 2-Oxoglutarate + CoA + NAD+ <=> Succinyl-CoA + CO2 + NADH + H+ (R08549, EC 1.2.1.105). Catalysed by 2-oxoglutarate dehydrogenase E1 component: FHE72_12855; dihydrolipoyl dehydrogenase: lpdA; 2-oxoglutarate dehydrogenase E2 component (dihydrolipoamide succinyltransferase): odhB (FHE72_12850).
- 4-Aminobutanoate <=> Succinate semialdehyde. 4-Aminobutanoate + 2-Oxoglutarate <=> Succinate semialdehyde + L-Glutamate (R01648, EC 2.6.1.19). Catalysed by 4-aminobutyrate aminotransferase: FHE72_02825.
- L-Glutamyl-tRNA(Glu) <=> (S)-4-Amino-5-oxopentanoate. L-Glutamyl-tRNA(Glu) + NADPH + H+ <=> (S)-4-Amino-5-oxopentanoate + tRNA(Glu) + NADP+ (R04109, EC 1.2.1.70). Catalysed by glutamyl-tRNA reductase: FHE72_16105.
- (S)-4-Amino-5-oxopentanoate <=> 5-Aminolevulinate. 5-Aminolevulinate <=> (S)-4-Amino-5-oxopentanoate (R02272, EC 5.4.3.8). Catalysed by glutamate-1-semialdehyde 2,1-aminomutase: FHE72_01205, FHE72_06775, hemL (FHE72_16080).
- 5-Aminolevulinate <=> Porphobilinogen. 2 5-Aminolevulinate <=> Porphobilinogen + 2 H2O (R00036, EC 4.2.1.24). Catalysed by porphobilinogen synthase: hemB (FHE72_16085).
- Porphobilinogen <=> Hydroxymethylbilane. 4 Porphobilinogen + H2O <=> Hydroxymethylbilane + 4 Ammonia (R00084, EC 2.5.1.61). Catalysed by hydroxymethylbilane synthase: hemC (FHE72_16095).
- Hydroxymethylbilane <=> Uroporphyrinogen III. Hydroxymethylbilane <=> Uroporphyrinogen III + H2O (R03165, EC 4.2.1.75). Catalysed by uroporphyrinogen-III synthase: FHE72_16090.
- Uroporphyrinogen III <=> Precorrin 2. 2 S-Adenosyl-L-methionine + Uroporphyrinogen III <=> 2 S-Adenosyl-L-homocysteine + Precorrin 2 (R03194, EC 2.1.1.107). Catalysed by uroporphyrin-III C-methyltransferase: cobA (FHE72_12135).
- Isocitrate <=> Glyoxylate. Isocitrate <=> Succinate + Glyoxylate (R00479, EC 4.1.3.1). Catalysed by isocitrate/methylisocitrate lyase: aceA.
- 3-Phospho-D-glycerate <=> 3-Phosphonooxypyruvate. 3-Phospho-D-glycerate + NAD+ <=> 3-Phosphonooxypyruvate + NADH + H+ (R01513, EC 1.1.1.95). Catalysed by D-3-phosphoglycerate dehydrogenase / 2-oxoglutarate reductase: FHE72_20695.
- D-Ribose 5-phosphate <=> 5-Phospho-alpha-D-ribose 1-diphosphate. ATP + D-Ribose 5-phosphate <=> AMP + 5-Phospho-alpha-D-ribose 1-diphosphate (R01049, EC 2.7.6.1). Catalysed by ribose-phosphate pyrophosphokinase: FHE72_00335.
- D-Lysine <=> 6-Amino-2-oxohexanoate. D-Lysine + 2-Oxo acid <=> 6-Amino-2-oxohexanoate + D-Amino acid (R02851, EC 2.6.1.21). Catalysed by D-alanine transaminase: dat (FHE72_18410).
- L-Serine <=> O-Acetyl-L-serine. L-Serine + Acetyl-CoA <=> O-Acetyl-L-serine + CoA (R00586, EC 2.3.1.30). Catalysed by serine O-acetyltransferase: cysE (FHE72_00630).
- Hydrogen sulfide + O-Acetyl-L-serine <=> Acetate + L-Cysteine. O-Acetyl-L-serine + Hydrogen sulfide <=> L-Cysteine + Acetate (R00897, EC 2.5.1.47). Catalysed by cysteine synthase: cysK (FHE72_00460), cysK (FHE72_18400).
- L-Serine <=> 5,10-Methylenetetrahydromethanopterin. L-Serine + 5,6,7,8-Tetrahydromethanopterin <=> 5,10-Methylenetetrahydromethanopterin + Glycine + H2O (R09099, EC 2.1.2.1). Catalysed by glycine hydroxymethyltransferase: FHE72_22405.
- 2-Phospho-D-glycerate <=> 3-Phospho-D-glycerate (R01518, EC 5.4.2.11, 5.4.2.12). Catalysed by 2,3-bisphosphoglycerate-dependent phosphoglycerate mutase: FHE72_01225, FHE72_05305, FHE72_07080, FHE72_14475, gpmA (FHE72_16780); 2,3-bisphosphoglycerate-independent phosphoglycerate mutase: FHE72_20330.
- alpha-D-Glucose 6-phosphate <=> beta-D-Fructose 6-phosphate (R02740, EC 5.3.1.9). Catalysed by glucose-6-phosphate isomerase: FHE72_19370.
- Homogentisate <=> 4-Maleylacetoacetate. Homogentisate + Oxygen <=> 4-Maleylacetoacetate (R02519, EC 1.13.11.5). Catalysed by homogentisate 1,2-dioxygenase: FHE72_02700.
- Formate <=> CO2. Formate + NAD+ <=> H+ + CO2 + NADH (R00519, EC 1.17.1.9). Catalysed by formate dehydrogenase major subunit: FHE72_18230.
- 2,3-Dihydroxytoluene <=> 2-Hydroxy-6-keto-2,4-heptadienoate. 2,3-Dihydroxytoluene + Oxygen <=> 2-Hydroxy-6-keto-2,4-heptadienoate (R04089, EC 1.13.11.2). Catalysed by catechol 2,3-dioxygenase: FHE72_20065.
- S-(Hydroxymethyl)glutathione <=> S-Formylglutathione. S-(Hydroxymethyl)glutathione + NAD+ <=> S-Formylglutathione + NADH + H+ (R06983, EC 1.1.1.284). Catalysed by S-(hydroxymethyl)glutathione dehydrogenase / alcohol dehydrogenase: FHE72_05085.
- D-Gluconic acid <=> 6-Phospho-D-gluconate. ATP + D-Gluconic acid <=> ADP + 6-Phospho-D-gluconate (R01737, EC 2.7.1.12). Catalysed by gluconokinase: gntK (FHE72_02840).
- 2-Dehydro-3-deoxy-D-gluconate <=> (4S)-4,6-Dihydroxy-2,5-dioxohexanoate. 2-Dehydro-3-deoxy-D-gluconate + NAD+ <=> (4S)-4,6-Dihydroxy-2,5-dioxohexanoate + NADH + H+ (R01542, EC 1.1.1.127). Catalysed by 2-dehydro-3-deoxy-D-gluconate 5-dehydrogenase: FHE72_21750.
- L-Aspartate 4-semialdehyde <=> (2S,4S)-4-Hydroxy-2,3,4,5-tetrahydrodipicolinate. L-Aspartate 4-semialdehyde + Pyruvate <=> (2S,4S)-4-Hydroxy-2,3,4,5-tetrahydrodipicolinate + H2O (R10147, EC 4.3.3.7). Catalysed by 4-hydroxy-tetrahydrodipicolinate synthase: dapA (FHE72_10090).
- 3-Hydroxypimeloyl-CoA <=> 3-Oxopimeloyl-CoA. 3-Hydroxypimeloyl-CoA + NAD+ <=> 3-Oxopimeloyl-CoA + NADH + H+ (R05305, EC 1.1.1.35). Catalysed by 3-hydroxyacyl-CoA dehydrogenase: FHE72_19855.
- 3-Oxopimeloyl-CoA <=> Glutaryl-CoA. 3-Oxopimeloyl-CoA + CoA <=> Glutaryl-CoA + Acetyl-CoA (R05586, EC 2.3.1.16). Catalysed by acetyl-CoA acyltransferase: FHE72_08430, FHE72_19850.
- Ammonia <=> L-Glutamine. ATP + L-Glutamate + Ammonia <=> ADP + Orthophosphate + L-Glutamine (R00253, EC 6.3.1.2). Catalysed by glutamine synthetase: glnA (FHE72_10480).
- 3'-Phosphoadenylyl sulfate <=> Adenylyl sulfate. 3'-Phosphoadenylyl sulfate + H2O <=> Adenylyl sulfate + Orthophosphate (R00508, EC 3.1.3.7). Catalysed by 3'(2'), 5'-bisphosphate nucleotidase: cysQ (FHE72_10295); bifunctional oligoribonuclease and PAP phosphatase NrnA: FHE72_17285.
- Thiosulfate <=> Sulfite. Thiosulfate + Cyanide ion <=> Sulfite + Thiocyanate (R01931, EC 2.8.1.1). Catalysed by thiosulfate/3-mercaptopyruvate sulfurtransferase: FHE72_13645.
- D-Glucose 1-phosphate <=> UDP-glucose. UTP + D-Glucose 1-phosphate <=> Diphosphate + UDP-glucose (R00289, EC 2.7.7.9). Catalysed by UTP--glucose-1-phosphate uridylyltransferase: galU (FHE72_01275), galU (FHE72_21225), galU (FHE72_21890).
- UDP-glucose <=> UDP-glucuronate. UDP-glucose + H2O + 2 NAD+ <=> UDP-glucuronate + 2 NADH + 2 H+ (R00286, EC 1.1.1.22). Catalysed by UDPglucose 6-dehydrogenase: FHE72_21230, FHE72_21895.
- Ethanol <=> Acetaldehyde. Ethanol + NADP+ <=> Acetaldehyde + NADPH + H+ (R00746, EC 1.1.1.2). Catalysed by alcohol dehydrogenase (NADP+): FHE72_04290.
- Ethanol <=> Acetaldehyde. Ethanol + NAD+ <=> Acetaldehyde + NADH + H+ (R00754, EC 1.1.1.1). Catalysed by S-(hydroxymethyl)glutathione dehydrogenase / alcohol dehydrogenase: FHE72_05085.
- D-Fructose 1-phosphate <=> Glycerone phosphate. D-Fructose 1-phosphate <=> Glycerone phosphate + D-Glyceraldehyde (R02568, EC 4.1.2.13). Catalysed by fructose-bisphosphate aldolase, class I: FHE72_19575; fructose-bisphosphate aldolase, class II: FHE72_22495.
- alpha-D-Glucose <=> beta-D-Glucose (R01602, EC 5.1.3.3). Catalysed by aldose 1-epimerase: FHE72_21755.
- beta-D-Glucose <=> D-Glucono-1,5-lactone. beta-D-Glucose + NAD+ <=> D-Glucono-1,5-lactone + NADH + H+ (R01520, EC 1.1.1.47). Catalysed by glucose 1-dehydrogenase: FHE72_01200.
- beta-D-Glucose <=> D-Glucono-1,5-lactone. beta-D-Glucose + NADP+ <=> D-Glucono-1,5-lactone + NADPH + H+ (R01521, EC 1.1.1.47). Catalysed by glucose 1-dehydrogenase: FHE72_01200.
- beta-D-Glucose <=> beta-D-Glucose 6-phosphate. ATP + beta-D-Glucose <=> ADP + beta-D-Glucose 6-phosphate (R01600, EC 2.7.1.2). Catalysed by glucokinase: FHE72_14920.
- alpha-D-Glucose <=> alpha-D-Glucose 6-phosphate. ATP + alpha-D-Glucose <=> ADP + alpha-D-Glucose 6-phosphate (R01786, EC 2.7.1.2). Catalysed by glucokinase: FHE72_14920.
- D-Glucose 1-phosphate <=> alpha-D-Glucose 6-phosphate (R00959, EC 5.4.2.2). Catalysed by phosphoglucomutase: FHE72_07185.
- Butanoyl-CoA <=> Crotonoyl-CoA. Butanoyl-CoA + FAD <=> FADH2 + Crotonoyl-CoA (R01175, EC 1.3.8.1). Catalysed by butyryl-CoA dehydrogenase: FHE72_22550.
- L-Homoserine <=> O-Phospho-L-homoserine. ATP + L-Homoserine <=> ADP + O-Phospho-L-homoserine (R01771, EC 2.7.1.39). Catalysed by homoserine kinase: FHE72_02765.
- O-Phospho-L-homoserine <=> L-Threonine. O-Phospho-L-homoserine + H2O <=> L-Threonine + Orthophosphate (R01466, EC 4.2.3.1). Catalysed by threonine synthase: FHE72_02760.
- L-Threonine <=> Glycine. L-Threonine <=> Glycine + Acetaldehyde (R00751, EC 4.1.2.48). Catalysed by threonine aldolase: FHE72_12545.
- L-Homoserine <=> L-Aspartate 4-semialdehyde. L-Homoserine + NAD+ <=> L-Aspartate 4-semialdehyde + NADH + H+ (R01773, EC 1.1.1.3). Catalysed by homoserine dehydrogenase: FHE72_02755.
- L-Homoserine <=> L-Aspartate 4-semialdehyde. L-Homoserine + NADP+ <=> L-Aspartate 4-semialdehyde + NADPH + H+ (R01775, EC 1.1.1.3). Catalysed by homoserine dehydrogenase: FHE72_02755.
- L-Homoserine <=> O-Succinyl-L-homoserine. Succinyl-CoA + L-Homoserine <=> CoA + O-Succinyl-L-homoserine (R01777, EC 2.3.1.46). Catalysed by homoserine O-acetyltransferase/O-succinyltransferase: FHE72_20750.
- (S)-Lactaldehyde <=> (S)-Lactate. (S)-Lactaldehyde + NAD+ + H2O <=> (S)-Lactate + NADH + H+ (R01446, EC 1.2.1.22). Catalysed by lactaldehyde dehydrogenase / glycolaldehyde dehydrogenase: aldA.
- (S)-Lactate <=> Pyruvate. (S)-Lactate + NAD+ <=> Pyruvate + NADH + H+ (R00703, EC 1.1.1.27). Catalysed by L-lactate dehydrogenase: FHE72_07070.
- N-Succinyl-LL-2,6-diaminoheptanedioate <=> LL-2,6-Diaminoheptanedioate. N-Succinyl-LL-2,6-diaminoheptanedioate + H2O <=> Succinate + LL-2,6-Diaminoheptanedioate (R02734, EC 3.5.1.18). Catalysed by succinyl-diaminopimelate desuccinylase: pepV (FHE72_18415).
- LL-2,6-Diaminoheptanedioate <=> meso-2,6-Diaminoheptanedioate (R02735, EC 5.1.1.7). Catalysed by diaminopimelate epimerase: FHE72_13155.
- meso-2,6-Diaminoheptanedioate <=> L-Lysine. meso-2,6-Diaminoheptanedioate <=> L-Lysine + CO2 (R00451, EC 4.1.1.20). Catalysed by diaminopimelate decarboxylase: FHE72_01135, lysA (FHE72_05690), lysA (FHE72_14275).
- 4-Hydroxy-3-methoxy-benzaldehyde <=> Vanillate. 4-Hydroxy-3-methoxy-benzaldehyde + NAD+ + H2O <=> Vanillate + NADH + H+ (R05699, EC 1.2.1.67). Catalysed by vanillin dehydrogenase: FHE72_08460.
- D-Fructose <=> D-Fructose 1-phosphate. Protein N(pi)-phospho-L-histidine + D-Fructose <=> Protein histidine + D-Fructose 1-phosphate (R03232, EC 2.7.1.202). Catalysed by fructose PTS system EIIBC or EIIC component: FHE72_18840.
- 2-Carboxy-2,5-dihydro-5-oxofuran-2-acetate <=> 2-Oxo-2,3-dihydrofuran-5-acetate. 2-Carboxy-2,5-dihydro-5-oxofuran-2-acetate <=> 2-Oxo-2,3-dihydrofuran-5-acetate + CO2 (R03470, EC 4.1.1.44). Catalysed by 4-carboxymuconolactone decarboxylase: FHE72_23015.
- D-Allose 6-phosphate <=> D-Allulose 6-phosphate (R09030, EC 5.3.1.6). Catalysed by ribose 5-phosphate isomerase B: rpiB.
- 3-Hydroxy-3-(4-methylpent-3-en-1-yl)glutaryl-CoA <=> 7-Methyl-3-oxo-6-octenoyl-CoA. 3-Hydroxy-3-(4-methylpent-3-en-1-yl)glutaryl-CoA <=> 7-Methyl-3-oxo-6-octenoyl-CoA + Acetate (R08090, EC 4.1.3.4). Catalysed by hydroxymethylglutaryl-CoA lyase: FHE72_14395.
- 7-Methyl-3-oxo-6-octenoyl-CoA <=> 5-Methylhex-4-enoyl-CoA + Acetyl-CoA. 7-Methyl-3-oxo-6-octenoyl-CoA + CoA <=> 5-Methylhex-4-enoyl-CoA + Acetyl-CoA (R08091, EC 2.3.1.16). Catalysed by acetyl-CoA acyltransferase: FHE72_08430, FHE72_19850.
- (2E)-5-Methylhexa-2,4-dienoyl-CoA <=> 3-Hydroxy-5-methylhex-4-enoyl-CoA. (2E)-5-Methylhexa-2,4-dienoyl-CoA + H2O <=> 3-Hydroxy-5-methylhex-4-enoyl-CoA (R08093, EC 4.2.1.17). Catalysed by enoyl-CoA hydratase: FHE72_02595.
- 5-Methyl-3-oxo-4-hexenoyl-CoA <=> 3-Methylcrotonyl-CoA. 5-Methyl-3-oxo-4-hexenoyl-CoA + CoA <=> 3-Methylcrotonyl-CoA + Acetyl-CoA (R08095, EC 2.3.1.16). Catalysed by acetyl-CoA acyltransferase: FHE72_08430, FHE72_19850.
- O-Phospho-L-serine <=> 3-Phosphonooxypyruvate. O-Phospho-L-serine + 2-Oxoglutarate <=> 3-Phosphonooxypyruvate + L-Glutamate (R04173, EC 2.6.1.52). Catalysed by phosphoserine aminotransferase: serC (FHE72_20700).
- 2,3,4,5-Tetrahydrodipicolinate <=> (2S,4S)-4-Hydroxy-2,3,4,5-tetrahydrodipicolinate. 2,3,4,5-Tetrahydrodipicolinate + NAD+ + H2O <=> (2S,4S)-4-Hydroxy-2,3,4,5-tetrahydrodipicolinate + NADH + H+ (R04198, EC 1.17.1.8). Catalysed by 4-hydroxy-tetrahydrodipicolinate reductase: FHE72_13870.
- 2,3,4,5-Tetrahydrodipicolinate <=> (2S,4S)-4-Hydroxy-2,3,4,5-tetrahydrodipicolinate. 2,3,4,5-Tetrahydrodipicolinate + NADP+ + H2O <=> (2S,4S)-4-Hydroxy-2,3,4,5-tetrahydrodipicolinate + NADPH + H+ (R04199, EC 1.17.1.8). Catalysed by 4-hydroxy-tetrahydrodipicolinate reductase: FHE72_13870.
- N-Succinyl-LL-2,6-diaminoheptanedioate <=> N-Succinyl-2-L-amino-6-oxoheptanedioate. N-Succinyl-LL-2,6-diaminoheptanedioate + 2-Oxoglutarate <=> N-Succinyl-2-L-amino-6-oxoheptanedioate + L-Glutamate (R04475, EC 2.6.1.17). Catalysed by acetylornithine/N-succinyldiaminopimelate aminotransferase: FHE72_02175.
- 3-Sulfocatechol <=> 2-Hydroxymuconate. 3-Sulfocatechol + Oxygen + H2O <=> 2-Hydroxymuconate + Sulfite (R07795, EC 1.13.11.2). Catalysed by catechol 2,3-dioxygenase: FHE72_20065.
- Parathion <=> Paraoxon. Parathion + [Reduced NADPH---hemoprotein reductase] + Oxygen <=> Paraoxon + [Oxidized NADPH---hemoprotein reductase] + Sulfur + H2O (R05259, EC 1.14.14.1). Catalysed by cytochrome P450 / NADPH-cytochrome P450 reductase: FHE72_05935.
- Chloroacetaldehyde <=> Chloroacetic acid. Chloroacetaldehyde + NAD+ + H2O <=> Chloroacetic acid + NADH + H+ (R05286, EC 1.2.1.3). Catalysed by aldehyde dehydrogenase (NAD+): FHE72_02605, FHE72_12790, FHE72_19385.
- Chloroacetic acid <=> Glycolate. Chloroacetic acid + H2O <=> Glycolate + Hydrochloric acid (R05287, EC 3.8.1.2). Catalysed by 2-haloacid dehalogenase: FHE72_22880.
- trans-3-Chloro-2-propene-1-ol <=> trans-3-Chloroallyl aldehyde. trans-3-Chloro-2-propene-1-ol + NAD+ <=> trans-3-Chloroallyl aldehyde + NADH + H+ (R05233, EC 1.1.1.1). Catalysed by S-(hydroxymethyl)glutathione dehydrogenase / alcohol dehydrogenase: FHE72_05085.
- trans-3-Chloroallyl aldehyde <=> trans-3-Chloroacrylic acid. trans-3-Chloroallyl aldehyde + H2O <=> trans-3-Chloroacrylic acid + 2 H+ (R05237, EC 1.2.1.3). Catalysed by aldehyde dehydrogenase (NAD+): FHE72_02605, FHE72_12790, FHE72_19385.
- cis-3-Chloro-2-propene-1-ol <=> cis-3-Chloroallyl aldehyde. cis-3-Chloro-2-propene-1-ol + NAD+ <=> cis-3-Chloroallyl aldehyde + NADH + H+ (R05234, EC 1.1.1.1). Catalysed by S-(hydroxymethyl)glutathione dehydrogenase / alcohol dehydrogenase: FHE72_05085.
- cis-3-Chloroallyl aldehyde <=> cis-3-Chloroacrylic acid. cis-3-Chloroallyl aldehyde + H2O <=> cis-3-Chloroacrylic acid + 2 H+ (R05238, EC 1.2.1.3). Catalysed by aldehyde dehydrogenase (NAD+): FHE72_02605, FHE72_12790, FHE72_19385.
- 3-Vinylcatechol <=> 2-Hydroxy-6-oxoocta-2,4,7-trienoate. 3-Vinylcatechol + Oxygen <=> 2-Hydroxy-6-oxoocta-2,4,7-trienoate (R05404, EC 1.13.11.2). Catalysed by catechol 2,3-dioxygenase: FHE72_20065.
- Benzoylacetyl-CoA <=> Benzoyl-CoA. Benzoylacetyl-CoA + CoA <=> Benzoyl-CoA + Acetyl-CoA (R05506, EC 2.3.1.16). Catalysed by acetyl-CoA acyltransferase: FHE72_08430, FHE72_19850.
- 4-Chlorocatechol <=> 5-Chloro-2-hydroxymuconic semialdehyde. 4-Chlorocatechol + Oxygen <=> 5-Chloro-2-hydroxymuconic semialdehyde (R05406, EC 1.13.11.2). Catalysed by catechol 2,3-dioxygenase: FHE72_20065.
- 1-Hydroxymethylnaphthalene <=> 1-Naphthaldehyde. 1-Hydroxymethylnaphthalene + NAD+ <=> 1-Naphthaldehyde + NADH + H+ (R06917, EC 1.1.1.1). Catalysed by S-(hydroxymethyl)glutathione dehydrogenase / alcohol dehydrogenase: FHE72_05085.
- (2-Naphthyl)methanol <=> 2-Naphthaldehyde. (2-Naphthyl)methanol + NAD+ <=> 2-Naphthaldehyde + NADH + H+ (R06927, EC 1.1.1.1). Catalysed by S-(hydroxymethyl)glutathione dehydrogenase / alcohol dehydrogenase: FHE72_05085.
- scyllo-Inositol <=> 2,4,6/3,5-Pentahydroxycyclohexanone. scyllo-Inositol + NADP+ <=> 2,4,6/3,5-Pentahydroxycyclohexanone + NADPH + H+ (R09954, EC 1.1.1.-). Catalysed by scyllo-inositol 2-dehydrogenase (NADP+): FHE72_07025.
- Methanesulfonic acid <=> Sulfite. Methanesulfonic acid + Reduced FMN + Oxygen <=> FMN + Sulfite + H2O + Formaldehyde (R10206, EC 1.14.14.34, 1.14.14.5). Catalysed by alkanesulfonate monooxygenase: FHE72_01190.
- 3,24-Dioxocholest-4-en-26-oyl-CoA <=> 3-Oxochol-4-en-24-oyl-CoA. 3,24-Dioxocholest-4-en-26-oyl-CoA + CoA <=> 3-Oxochol-4-en-24-oyl-CoA + Propanoyl-CoA (R13467, EC 2.3.1.16). Catalysed by acetyl-CoA acyltransferase: FHE72_08430, FHE72_19850.
- 3,22-Dioxochol-4-en-24-oyl-CoA <=> 3-Oxopregnene-20-carboxyl-CoA. 3,22-Dioxochol-4-en-24-oyl-CoA + CoA <=> 3-Oxopregnene-20-carboxyl-CoA + Acetyl-CoA (R13471, EC 2.3.1.16). Catalysed by acetyl-CoA acyltransferase: FHE72_08430, FHE72_19850.
- 3-[(3aS,4S,5R,7aS)-5-Hydroxy-7a-methyl-1-oxooctahydro-1H-inden-4-yl]-3-oxopropanoyl-CoA <=> (3aS,4S,5R,7aS)-5-Hydroxy-7a-methyl-1-oxooctahydro-1H-indene-4-carboxyl-CoA + Acetyl-CoA. 3-[(3aS,4S,5R,7aS)-5-Hydroxy-7a-methyl-1-oxooctahydro-1H-inden-4-yl]-3-oxopropanoyl-CoA + CoA <=> (3aS,4S,5R,7aS)-5-Hydroxy-7a-methyl-1-oxooctahydro-1H-indene-4-carboxyl-CoA + Acetyl-CoA (R13479, EC 2.3.1.16). Catalysed by acetyl-CoA acyltransferase: FHE72_08430, FHE72_19850.
- 9-Carboxy-6-methyl-3,7-dioxononanoyl-CoA <=> 7-Carboxy-4-methyl-5-oxoheptanoyl-CoA. 9-Carboxy-6-methyl-3,7-dioxononanoyl-CoA + CoA <=> 7-Carboxy-4-methyl-5-oxoheptanoyl-CoA + Acetyl-CoA (R13483, EC 2.3.1.16). Catalysed by acetyl-CoA acyltransferase: FHE72_08430, FHE72_19850.

Other genes on the map
- FHE72_04740: cupin domain-containing protein [K26933; EC 4.2.99.25]

Modules complete in this genome
- Formaldehyde assimilation, ribulose monophosphate pathway (M00345)
- Pentose phosphate pathway, non-oxidative phase, fructose-6P => ribose-5P (M00007)
- Phosphate acetyltransferase-acetate kinase pathway, acetyl-CoA => acetate (M00579)
- Pentose phosphate pathway, archaea, fructose-6P => ribose-5P (M00580)
